28090.0 (lanl/friendlyNets): Transport
Organism: Acinetobacter lwoffii
111 reactions and 115 genes.
The model file names no subsystems; reactions are grouped by the subsystem or pathway that their identifiers have in BiGG, VMH, KEGG or MetaCyc, so a group may be only a fragment of its pathway.

1. Transport of dicarboxylates, extracellular (rxn05561_c0), EC 2.A.56.-.-
   H+ [extracellular space] + Fumarate [extracellular space] <=> Fumarate [cytosol] + H+ [cytosol]
   Genes: QKU21160.1

2. nitrite transport in via proton symport, reversible (rxn05625_c0)
   Nitrite [extracellular space] + H+ [extracellular space] <=> Nitrite [cytosol] + H+ [cytosol]
   Genes: QKU22406.1 or QKU21562.1

3. Nitrate reductase (Menaquinol-8) (periplasm) (rxn09003_c0)
   2 H+ [cytosol] + Nitrate [cytosol] + Menaquinol 8 [cytosol] <=> H2O [cytosol] + 2 H+ [extracellular space] + Nitrite [cytosol] + Menaquinone 8 [cytosol]
   Genes: QKU21552.1 or QKU21551.1 or QKU23028.1

4. Nitrate reductase cytochrome-c type (2 protons translocated) (rxn14427_c0)
   Cytochrome-C-red [cytosol] + 3 H+ [extracellular space] + Nitrate [cytosol] <=> Cytochrome-C-ox [cytosol] + H2O [cytosol] + Nitrite [cytosol]
   Genes: QKU21552.1 or QKU21551.1 or QKU23028.1

5. hydrogenase (ubiquinone-8: 2 protons) (periplasm) (rxn08734_c0), EC 1.18.99.1
   H2 [cytosol] + Ubiquinone-8 [cytosol] + 2 H+ [cytosol] => Ubiquinol-8 [cytosol] + 2 H+ [extracellular space]
   Genes: QKU21420.1 or QKU21468.1

6. Transport of succinate, extracellular (rxn05654_c0), EC 2.A.56.-.-
   Succinate [extracellular space] + H+ [extracellular space] <=> Succinate [cytosol] + H+ [cytosol]
   Genes: QKU21160.1

7. 4-Hydroxybenzoate transport via proton symport (rxn12549_c0)
   4-Hydroxybenzoate [extracellular space] + H+ [extracellular space] <=> 4-Hydroxybenzoate [cytosol] + H+ [cytosol]
   Genes: QKU21897.1 or QKU20146.1

8. L-methionine R-oxide transport via ABC system (rxn05614_c0)
   L-methionine R-oxide [extracellular space] + H2O [cytosol] + ATP [cytosol] => L-methionine R-oxide [cytosol] + ADP [cytosol] + Phosphate [cytosol] + H+ [cytosol]
   Genes: QKU21913.1 and QKU21911.1

9. Lead (Pb+2) ABC transporter (rxn10344_c0)
   Pb [cytosol] + H2O [cytosol] + ATP [cytosol] => Pb [extracellular space] + ADP [cytosol] + Phosphate [cytosol] + H+ [cytosol]
   Genes: QKU23188.1 or QKU23026.1 or QKU23198.1

10. glycine transport in/out via proton symport (rxn05582_c0), EC 2.A.3.1.-
   Glycine [extracellular space] + H+ [extracellular space] <=> Glycine [cytosol] + H+ [cytosol]
   Genes: QKU21006.1 or QKU22464.1

11. phosphate ABC transporter permease protein (rxn11268_c0)
   PPi [cytosol] + H+ [cytosol] => PPi [extracellular space] + H+ [extracellular space]
   Genes: QKU22345.1

12. Transport of putrescine, extracellular (rxn05687_c0)
   Putrescine [extracellular space] + H+ [extracellular space] => Putrescine [cytosol] + H+ [cytosol]
   Genes: QKU20920.1

13. salicin transport via PEP:Pyr PTS (rxn05647_c0)
   Phosphoenolpyruvate [cytosol] + Salicin [extracellular space] <=> Salicin-6P [cytosol] + Pyruvate [cytosol]
   Genes: QKU23124.1

14. D-glucosamine transport via PEP:Pyr PTS (rxn05569_c0)
   GLUM [extracellular space] + Phosphoenolpyruvate [cytosol] <=> D-Glucosamine phosphate [cytosol] + Pyruvate [cytosol]
   Genes: QKU23124.1

15. D-fructose transport via PEP:Pyr PTS (rxn05560_c0)
   D-Fructose [extracellular space] + Phosphoenolpyruvate [cytosol] <=> D-fructose-1-phosphate [cytosol] + Pyruvate [cytosol]
   Genes: QKU23126.1 or QKU23126.1 or QKU23124.1 or QKU23124.1

16. mannitol transport via PEP:Pyr PTS (rxn05617_c0)
   D-Mannitol [extracellular space] + Phosphoenolpyruvate [cytosol] <=> D-mannitol-1-phosphate [cytosol] + Pyruvate [cytosol]
   Genes: QKU23124.1

17. maltose transport via PEP:Pyr PTS (rxn05607_c0)
   Maltose [extracellular space] + Phosphoenolpyruvate [cytosol] <=> maltose-6-phosphate [cytosol] + Pyruvate [cytosol]
   Genes: QKU23124.1

18. sucrose transport via PEP:Pyr PTS (rxn05655_c0)
   Sucrose [extracellular space] + Phosphoenolpyruvate [cytosol] <=> 6-Phosphosucrose [cytosol] + Pyruvate [cytosol]
   Genes: QKU23124.1

19. Galactitol transport via PEP:Pyr PTS (rxn05567_c0)
   Dulcose [extracellular space] + Phosphoenolpyruvate [cytosol] <=> Galactitol 1-phosphate [cytosol] + Pyruvate [cytosol]
   Genes: QKU23124.1

20. N-Acetyl-D-glucosamine transport via PEP:Pyr PTS (rxn05485_c0)
   N-Acetyl-D-glucosamine [extracellular space] + Phosphoenolpyruvate [cytosol] <=> N-Acetyl-D-glucosamine 6-phosphate [cytosol] + Pyruvate [cytosol]
   Genes: QKU23124.1

21. arbutin transport via PEP:Pyr PTS (rxn05501_c0)
   Ursin [extracellular space] + Phosphoenolpyruvate [cytosol] <=> Arbutin-6P [cytosol] + Pyruvate [cytosol]
   Genes: QKU23124.1

22. D-sorbitol transport via PEP:Pyr PTS (periplasm) (rxn09242_c0)
   Sorbitol [extracellular space] + Phosphoenolpyruvate [cytosol] <=> Sorbitol 6-phosphate [cytosol] + Pyruvate [cytosol]
   Genes: QKU23124.1

23. D-mannose transport via PEP:Pyr PTS (rxn05610_c0)
   D-Mannose [extracellular space] + Phosphoenolpyruvate [cytosol] <=> D-mannose-6-phosphate [cytosol] + Pyruvate [cytosol]
   Genes: QKU23124.1

24. D-glucose transport via PEP:Pyr PTS (rxn05226_c0)
   D-Glucose [extracellular space] + Phosphoenolpyruvate [cytosol] <=> D-glucose-6-phosphate [cytosol] + Pyruvate [cytosol]
   Genes: QKU23124.1 or QKU23124.1

25. trehalose transport via PEP:Pyr PTS (rxn02005_c0)
   TRHL [extracellular space] + Phosphoenolpyruvate [cytosol] <=> Pyruvate [cytosol] + Trehalose 6-phosphate [cytosol]
   Genes: QKU23124.1

26. Na+/Proline-L symporter (rxn05221_c0)
   L-Proline [extracellular space] + Na+ [extracellular space] <=> L-Proline [cytosol] + Na+ [cytosol]
   Genes: QKU21811.1 or QKU22367.1

27. Cadmium-translocating P-type ATPase (rxn05516_c0), EC 3.6.3.3, 3.6.3.46, 3.A.3.-.-
   Cd2+ [cytosol] + H2O [cytosol] + ATP [cytosol] => Cd2+ [extracellular space] + ADP [cytosol] + Phosphate [cytosol] + H+ [cytosol]
   Genes: QKU23188.1 or QKU23026.1 or QKU23198.1

28. cadminum transport out via antiport (rxn05517_c0)
   H+ [extracellular space] + K+ [extracellular space] + Cd2+ [cytosol] <=> H+ [cytosol] + K+ [cytosol] + Cd2+ [extracellular space]
   Genes: QKU21937.1 or QKU23169.1 or QKU21143.1 or QKU23176.1 or QKU21655.1

29. INSt2r (rxn05316_c0)
   Inosine [extracellular space] + H+ [extracellular space] <=> Inosine [cytosol] + H+ [cytosol]
   Genes: QKU21766.1

30. Na+/glutamate symport (rxn05298_c0)
   L-Glutamate [extracellular space] + Na+ [extracellular space] <=> L-Glutamate [cytosol] + Na+ [cytosol]
   Genes: QKU20886.1 or QKU20567.1

31. GLUt2 (rxn05297_c0)
   L-Glutamate [extracellular space] + H+ [extracellular space] <=> L-Glutamate [cytosol] + H+ [cytosol]
   Genes: QKU20567.1

32. Glucose dehydrogenase (ubiquinone-8 as acceptor) (periplasm) (rxn08608_c0)
   D-Glucose [cytosol] + Ubiquinone-8 [extracellular space] + H2O [cytosol] => GLCN [cytosol] + Ubiquinol-8 [extracellular space] + H+ [cytosol]
   Genes: QKU20803.1

33. Urea-ABC transport (rxn05157_c0)
   Urea [extracellular space] + H2O [cytosol] + ATP [cytosol] => Urea [cytosol] + ADP [cytosol] + Phosphate [cytosol] + H+ [cytosol]
   Genes: QKU20119.1 or QKU20118.1 or QKU20121.1 or QKU20120.1 or QKU20122.1

34. Transport of cytidine, extracellular (rxn05198_c0)
   Cytidine [extracellular space] + H+ [extracellular space] <=> Cytidine [cytosol] + H+ [cytosol]
   Genes: QKU21766.1

35. NAD(P) transhydrogenase (periplasm) (rxn09295_c0), EC 1.6.1.1
   NADH [cytosol] + NADP [cytosol] + 2 H+ [extracellular space] <=> NAD [cytosol] + NADPH [cytosol] + 2 H+ [cytosol]
   Genes: QKU22116.1 or QKU20704.1 or QKU20706.1 or QKU20705.1

36. Transport of thymidine, extracellular (rxn05200_c0)
   Thymidine [extracellular space] + H+ [extracellular space] <=> Thymidine [cytosol] + H+ [cytosol]
   Genes: QKU21766.1

37. oligopeptide-transporting ATPase (rxn05539_c0), EC 3.6.3.23, 3.A.1.5.-
   Cys-Gly [extracellular space] + H2O [cytosol] + ATP [cytosol] => Cys-Gly [cytosol] + ADP [cytosol] + Phosphate [cytosol] + H+ [cytosol]
   Genes: QKU22483.1 or QKU22488.1 or QKU22487.1 or QKU22485.1

38. Ammonia transport via diffusion (rxn05466_c0)
   NH3 [extracellular space] <=> NH3 [cytosol]
   Genes: QKU20405.1 or QKU20854.1

39. hexanesulfonate transport via ABC system (rxn05585_c0)
   hexanesulfonate [extracellular space] + H2O [cytosol] + ATP [cytosol] => hexanesulfonate [cytosol] + ADP [cytosol] + Phosphate [cytosol] + H+ [cytosol]
   Genes: QKU20170.1 or QKU20171.1 or QKU20174.1 or QKU20173.1

40. potassium irreversible transport via proton symporter (rxn05595_c0), EC 2.A.37.-.-
   K+ [extracellular space] + H+ [extracellular space] <=> K+ [cytosol] + H+ [cytosol]
   Genes: QKU20031.1 or QKU23275.1

41. phosphate-transporting ATPase (rxn05145_c0), EC 3.6.3.27, 3.A.1.7.-, 7.3.2.1
   Phosphate [extracellular space] + H2O [cytosol] + ATP [cytosol] => ADP [cytosol] + 2 Phosphate [cytosol] + H+ [cytosol]
   Genes: QKU20389.1 or QKU22094.1 or QKU22096.1 or QKU22095.1 or QKU23066.1

42. Proline-specific permease (rxn05564_c0)
   GABA [extracellular space] + H+ [extracellular space] <=> GABA [cytosol] + H+ [cytosol]
   Genes: QKU21615.1

43. nonpolar-amino-acid-transporting ATPase (rxn05219_c0), EC 3.6.3.22
   L-Methionine [extracellular space] + H2O [cytosol] + ATP [cytosol] => ADP [cytosol] + Phosphate [cytosol] + L-Methionine [cytosol] + H+ [cytosol]
   Genes: QKU21912.1 or (QKU21913.1 and QKU21911.1)

44. cytochrome oxidase bo3 (ubiquinol-8: 2.5 protons) (rxn10113_c0)
   0.5 O2 [cytosol] + 2.5 H+ [cytosol] + Ubiquinol-8 [cytosol] => H2O [cytosol] + 2.5 H+ [extracellular space] + Ubiquinone-8 [cytosol]
   Genes: QKU21345.1 or QKU22311.1 or QKU21348.1 or QKU21346.1 or QKU21347.1 or ((QKU21419.1 or QKU21469.1) and (QKU21420.1 or QKU21468.1))

45. Transport of deoxyadenosine, extracellular (rxn05317_c0)
   Deoxyadenosine [extracellular space] + H+ [extracellular space] <=> Deoxyadenosine [cytosol] + H+ [cytosol]
   Genes: QKU21766.1

46. Uridine permease (rxn05199_c0)
   Uridine [extracellular space] + H+ [extracellular space] <=> H+ [cytosol] + Uridine [cytosol]
   Genes: QKU21766.1

47. Hexadecanoate transport via proton symport (rxn10162_c0)
   Palmitate [extracellular space] + H+ [extracellular space] <=> H+ [cytosol] + Palmitate [cytosol]
   Genes: QKU22549.1

48. ethanesulfonate transport via ABC system (rxn05552_c0)
   ethanesulfonate [extracellular space] + H2O [cytosol] + ATP [cytosol] => ethanesulfonate [cytosol] + ADP [cytosol] + Phosphate [cytosol] + H+ [cytosol]
   Genes: QKU20170.1 or QKU20171.1 or QKU20174.1 or QKU20173.1

49. D-serine transport via proton symport (rxn05649_c0), EC 2.A.3.1.-
   D-Serine [extracellular space] + H+ [extracellular space] <=> D-Serine [cytosol] + H+ [cytosol]
   Genes: QKU21006.1 or QKU22464.1

50. SERt2 (rxn05307_c0), EC 2.A.42.-.-
   L-Serine [extracellular space] + H+ [extracellular space] <=> L-Serine [cytosol] + H+ [cytosol]
   Genes: QKU21006.1 or QKU22464.1

51. D-methionine transport via ABC system (rxn05183_c0), EC 7.4.2.j
   D-Methionine [extracellular space] + H2O [cytosol] + ATP [cytosol] => D-Methionine [cytosol] + ADP [cytosol] + Phosphate [cytosol] + H+ [cytosol]
   Genes: QKU21913.1 and QKU21911.1

52. Aspartate-H+ symport (rxn05217_c0)
   L-Aspartate [extracellular space] + H+ [extracellular space] <=> L-Aspartate [cytosol] + H+ [cytosol]
   Genes: QKU20567.1

53. L-alanine transport in via proton symport (rxn05496_c0)
   L-Alanine [extracellular space] + H+ [extracellular space] <=> L-Alanine [cytosol] + H+ [cytosol]
   Genes: QKU20887.1

54. Alanine-Sodium symporter (rxn05215_c0)
   L-Alanine [extracellular space] + Na+ [extracellular space] <=> L-Alanine [cytosol] + Na+ [cytosol]
   Genes: QKU20887.1

55. Xanthine ion-coupled transport (rxn05202_c0), EC 2.A.40.-.-
   XAN [extracellular space] + H+ [extracellular space] <=> XAN [cytosol] + H+ [cytosol]
   Genes: QKU20774.1

56. NADH dehydrogenase (ubiquinone-8 & 3.5 protons) (rxn10122_c0), EC 1.6.5.3
   NADH [cytosol] + 4.5 H+ [cytosol] + Ubiquinone-8 [cytosol] <=> NAD [cytosol] + 3.5 H+ [extracellular space] + Ubiquinol-8 [cytosol]
   Genes: QKU20826.1 and QKU20834.1 and QKU20824.1 and QKU20830.1 and QKU20826.1 and QKU20828.1 and QKU20825.1 and QKU22992.1 and QKU20832.1 and QKU20835.1 and QKU20831.1 and QKU20827.1 and QKU20833.1 and QKU20829.1

57. D-alanine transport via proton symport (rxn05494_c0), EC 2.A.3.1.-
   D-Alanine [extracellular space] + H+ [extracellular space] <=> H+ [cytosol] + D-Alanine [cytosol]
   Genes: QKU21006.1 or QKU22464.1 or QKU20887.1 or QKU21006.1 or QKU22464.1

58. K(+)-importing ATPase (rxn08762_c0), EC 3.6.3.10, 3.6.3.12, 7.2.2.d
   H2O [cytosol] + ATP [cytosol] + K+ [extracellular space] => ADP [cytosol] + Phosphate [cytosol] + H+ [cytosol] + K+ [cytosol]
   Genes: QKU22697.1 or QKU22696.1 or QKU22698.1

59. iron (II) transport via diffusion (extracellular to periplasm) (rxn08475_c0)
   Fe2+ [cytosol] <=> Fe2+ [extracellular space]
   Genes: QKU23178.1 or QKU20426.1

60. acetoacetate transport via proton symport (rxn05484_c0)
   Acetoacetate [extracellular space] + H+ [extracellular space] <=> H+ [cytosol] + Acetoacetate [cytosol]
   Genes: QKU22025.1

61. Butyrate transport via proton symport, reversible (rxn05683_c0)
   Butyrate [extracellular space] + H+ [extracellular space] <=> Butyrate [cytosol] + H+ [cytosol]
   Genes: QKU22025.1

62. L-lactate reversible transport via proton symport (rxn05602_c0)
   L-Lactate [extracellular space] + H+ [extracellular space] <=> H+ [cytosol] + L-Lactate [cytosol]
   Genes: QKU23121.1

63. Isethionate transport via ABC system (rxn05594_c0)
   Isethionate [extracellular space] + H2O [cytosol] + ATP [cytosol] => Isethionate [cytosol] + ADP [cytosol] + Phosphate [cytosol] + H+ [cytosol]
   Genes: QKU20170.1 or QKU20171.1 or QKU20174.1 or QKU20173.1

64. butanesulfonate transport via ABC system (rxn05512_c0)
   butanesulfonate [extracellular space] + H2O [cytosol] + ATP [cytosol] => ADP [cytosol] + Phosphate [cytosol] + H+ [cytosol] + butanesulfonate [cytosol]
   Genes: QKU20170.1 or QKU20171.1 or QKU20174.1 or QKU20173.1

65. Inorganic phosphate transporter (rxn05312_c0), EC 2.A.20.-.-
   Phosphate [cytosol] + H+ [cytosol] => Phosphate [extracellular space] + H+ [extracellular space]
   Genes: QKU22345.1

66. L-tryptophan transport in via proton symport (rxn05663_c0), EC 2.A.3.1.-
   L-Tryptophan [extracellular space] + H+ [extracellular space] <=> L-Tryptophan [cytosol] + H+ [cytosol]
   Genes: QKU22370.1

67. sulfate-transporting ATPase (rxn05153_c0), EC 3.6.3.25
   Sulfate [extracellular space] + H2O [cytosol] + ATP [cytosol] => ADP [cytosol] + Phosphate [cytosol] + Sulfate [cytosol] + H+ [cytosol]
   Genes: QKU21091.1 and QKU21090.1 and QKU21089.1 and (QKU21094.1 or QKU20471.1 or QKU21093.1)

68. sulfate transport in via proton symport (rxn05651_c0), EC 2.A.53.-.-
   Sulfate [extracellular space] + H+ [extracellular space] <=> Sulfate [cytosol] + H+ [cytosol]
   Genes: QKU22011.1 or QKU21497.1

69. Proton sodium antiport (rxn05209_c0)
   H+ [cytosol] + Na+ [extracellular space] <=> H+ [extracellular space] + Na+ [cytosol]
   Genes: QKU22318.1

70. Tetradecanoate transport via proton symport (rxn10163_c0)
   Myristic acid [extracellular space] + H+ [extracellular space] <=> H+ [cytosol] + Myristic acid [cytosol]
   Genes: QKU22549.1

71. cobalt (Co+2) transport via diffusion (extracellular to periplasm) (rxn08241_c0)
   Co2+ [cytosol] <=> Co2+ [extracellular space]
   Genes: QKU20560.1

72. Guanosine ion-coupled transport (rxn05204_c0)
   Guanosine [extracellular space] + H+ [extracellular space] <=> H+ [cytosol] + Guanosine [cytosol]
   Genes: QKU21766.1

73. L-methionine S-oxide transport via ABC system (rxn05613_c0)
   L-Methionine S-oxide [extracellular space] + H2O [cytosol] + ATP [cytosol] => ADP [cytosol] + Phosphate [cytosol] + H+ [cytosol] + L-Methionine S-oxide [cytosol]
   Genes: QKU21913.1 and QKU21911.1

74. Mercury (Hg+2) ABC transporter (periplasm) (rxn08715_c0)
   Hg2+ [cytosol] + H2O [cytosol] + ATP [cytosol] => Hg2+ [extracellular space] + ADP [cytosol] + Phosphate [cytosol] + H+ [cytosol]
   Genes: QKU23188.1 or QKU23026.1 or QKU23198.1

75. D-malate transport in via proton symport (rxn05603_c0)
   D-Malate [extracellular space] + H+ [extracellular space] <=> D-Malate [cytosol] + H+ [cytosol]
   Genes: QKU21160.1

76. nitrate transport in via proton symport (rxn05627_c0)
   Nitrate [extracellular space] + H+ [extracellular space] <=> H+ [cytosol] + Nitrate [cytosol]
   Genes: QKU22406.1 or QKU21562.1

77. Nitrate reductase (Ubiquinol-8) (periplasm) (rxn09001_c0), EC 1.7.99.4
   2 H+ [cytosol] + Nitrate [cytosol] + Ubiquinol-8 [cytosol] => H2O [cytosol] + 2 H+ [extracellular space] + Nitrite [cytosol] + Ubiquinone-8 [cytosol]
   Genes: QKU21552.1

78. phosphate transport in/out via three Na+ symporter (rxn05313_c0), EC 2.A.58.-.-
   Phosphate [extracellular space] + 3 Na+ [extracellular space] <=> Phosphate [cytosol] + 3 Na+ [cytosol]
   Genes: QKU22633.1

79. cytochrome oxidase bd (menaquinol-8: 2 protons) (periplasm) (rxn08287_c0)
   0.5 O2 [cytosol] + 2 H+ [cytosol] + Menaquinol 8 [cytosol] => H2O [cytosol] + 2 H+ [extracellular space] + Menaquinone 8 [cytosol]
   Genes: QKU21420.1 or QKU21468.1 or QKU21348.1 or QKU21346.1 or QKU21419.1 or QKU21469.1 or QKU22311.1 or QKU21345.1 or QKU21347.1

80. sulfoacetate transport via ABC system (rxn05656_c0)
   Sulfoacetate [extracellular space] + H2O [cytosol] + ATP [cytosol] => ADP [cytosol] + Phosphate [cytosol] + H+ [cytosol] + Sulfoacetate [cytosol]
   Genes: QKU20170.1 or QKU20171.1 or QKU20174.1 or QKU20173.1

81. thiosulfate transport via ABC system (rxn05176_c0), EC 3.6.3.25, 7.3.2.d
   H2S2O3 [extracellular space] + H2O [cytosol] + ATP [cytosol] => ADP [cytosol] + Phosphate [cytosol] + H+ [cytosol] + H2S2O3 [cytosol]
   Genes: QKU21089.1 or QKU21094.1 or QKU20471.1 or QKU21093.1

82. TYRt6 (rxn05301_c0), EC 2.A.3.1.-
   L-Tyrosine [extracellular space] + H+ [extracellular space] <=> H+ [cytosol] + L-Tyrosine [cytosol]
   Genes: QKU22370.1

83. choline transport via proton symport (periplasm) (rxn08213_c0)
   Choline [extracellular space] + H+ [extracellular space] <=> H+ [cytosol] + Choline [cytosol]
   Genes: QKU21571.1 or QKU20055.1

84. methanesulfonate transport via ABC system (rxn05621_c0)
   methanesulfonate [extracellular space] + H2O [cytosol] + ATP [cytosol] => ADP [cytosol] + Phosphate [cytosol] + H+ [cytosol] + methanesulfonate [cytosol]
   Genes: QKU20170.1 or QKU20171.1 or QKU20174.1 or QKU20173.1

85. Uracil permease (rxn05197_c0), EC 2.A.40.-.-
   Uracil [extracellular space] + H+ [extracellular space] <=> H+ [cytosol] + Uracil [cytosol]
   Genes: QKU20243.1 or QKU22123.1

86. Octadecanoate transport via proton symport (rxn10161_c0)
   ocdca [extracellular space] + H+ [extracellular space] <=> H+ [cytosol] + ocdca [cytosol]
   Genes: QKU22549.1

87. Potassium uptake (rxn05206_c0), EC 1.A.1.-.-
   K+ [extracellular space] <=> K+ [cytosol]
   Genes: QKU22568.1 or QKU20068.1

88. thymine transport in/out via proton symport (rxn05659_c0)
   Thymine [extracellular space] + H+ [extracellular space] <=> Thymine [cytosol] + H+ [cytosol]
   Genes: QKU20243.1 or QKU22123.1

89. PHEt6 (rxn05306_c0), EC 2.A.3.1.-
   L-Phenylalanine [extracellular space] + H+ [extracellular space] <=> L-Phenylalanine [cytosol] + H+ [cytosol]
   Genes: QKU22370.1

90. shikimate transport in via proton symport (periplasm) (rxn09256_c0)
   Shikimate [extracellular space] + H+ [extracellular space] <=> H+ [cytosol] + Shikimate [cytosol]
   Genes: QKU20384.1

91. adenine transport in via proton symport (rxn05491_c0)
   Adenine [extracellular space] + H+ [extracellular space] <=> H+ [cytosol] + Adenine [cytosol]
   Genes: QKU21766.1

92. D-alanyl-D-alanine (DalaDala) transport via ABC system (periplasm) (rxn08098_c0), EC 3.6.3.23
   Ala-Ala [extracellular space] + H2O [cytosol] + ATP [cytosol] => ADP [cytosol] + Phosphate [cytosol] + H+ [cytosol] + Ala-Ala [cytosol]
   Genes: QKU22483.1 or QKU22488.1 or QKU22487.1 or QKU22485.1

93. H2Ot5 (rxn05319_c0)
   H2O [cytosol] => H2O [extracellular space]

94. ATP phosphohydrolase (ferric-ion-transporting) (rxn05195_c0), EC 3.6.3.30, 7.2.2.e
   fe3 [extracellular space] + H2O [cytosol] + ATP [cytosol] => ADP [cytosol] + Phosphate [cytosol] + H+ [cytosol] + fe3 [cytosol]

95. O2 transport via diffusion (rxn05468_c0)
   O2 [extracellular space] <=> O2 [cytosol]

96. CO2 transporter via diffusion (rxn05467_c0)
   CO2 [extracellular space] <=> CO2 [cytosol]

97. Glycogen transport via proton symport (rxn12627_c0)
   H+ [extracellular space] + Glycogen [extracellular space] => Glycogen [cytosol] + H+ [cytosol]

98. calcium transport in/out via proton antiporter (rxn05514_c0), EC 2.A.19.-.-
   Ca2+ [extracellular space] + H+ [cytosol] => Ca2+ [cytosol] + H+ [extracellular space]

99. Thiamine transporter (rxn09657_c0)
   H+ [extracellular space] + Thiamin [extracellular space] => H+ [cytosol] + Thiamin [cytosol]

100. manganese transport in via proton symport (rxn05618_c0), EC 2.A.55.-.-
   Mn2+ [extracellular space] + H+ [extracellular space] => Mn2+ [cytosol] + H+ [cytosol]

101. Biotin ABC transporter (rxn05223_c0)
   H2O [cytosol] + ATP [cytosol] + BIOT [extracellular space] => ADP [cytosol] + Phosphate [cytosol] + H+ [cytosol] + BIOT [cytosol]

102. Chloride/proton antiport (rxn08233_c0)
   H+ [cytosol] + 2 Cl- [extracellular space] => H+ [extracellular space] + 2 Cl- [cytosol]

103. Copper transport via ABC system (rxn10481_c0)
   Cu2+ [extracellular space] + H2O [cytosol] + ATP [cytosol] => Cu2+ [cytosol] + ADP [cytosol] + Phosphate [cytosol] + H+ [cytosol]
   Genes: QKU23188.1 or QKU23026.1 or QKU23198.1

104. Copper-transporting ATPase (rxn05528_c0), EC 3.6.3.-, 3.6.3.4, 3.A.3.-.-
   H2O [cytosol] + ATP [cytosol] + Cu2+ [cytosol] => ADP [cytosol] + Phosphate [cytosol] + Cu2+ [extracellular space] + H+ [cytosol]
   Genes: QKU23188.1 or QKU23026.1 or QKU23198.1

105. zinc transport via ABC system (rxn05150_c0), EC 3.A.1.15.-, 7.2.2.s
   Zn2+ [extracellular space] + H2O [cytosol] + ATP [cytosol] => Zn2+ [cytosol] + ADP [cytosol] + Phosphate [cytosol] + H+ [cytosol]
   Genes: QKU20357.1 or QKU20359.1 or QKU20356.1

106. ZN2t4 (rxn05315_c0)
   Zn2+ [cytosol] + H+ [extracellular space] + K+ [extracellular space] <=> Zn2+ [extracellular space] + H+ [cytosol] + K+ [cytosol]
   Genes: QKU21937.1 or QKU23169.1 or QKU21143.1 or QKU23176.1 or QKU21655.1

107. L-lysine transport in via proton symport (periplasm) (rxn08854_c0)
   L-Lysine [extracellular space] + H+ [extracellular space] <=> L-Lysine [cytosol] + H+ [cytosol]
   Genes: QKU22988.1

108. L-lysine transport out via proton antiport reversible (rxn05305_c0)
   L-Lysine [cytosol] + H+ [extracellular space] <=> L-Lysine [extracellular space] + H+ [cytosol]
   Genes: QKU21014.1 or QKU20861.1

109. magnesium transport in/out via permease (no H+) (rxn05616_c0), EC 1.A.35.-.-
   Mg [cytosol] <=> Mg [extracellular space]
   Genes: QKU20560.1

110. Mg2+-importing ATPase (rxn08924_c0), EC 3.6.3.2, 7.2.2.m
   H2O [cytosol] + ATP [cytosol] + Mg [extracellular space] => ADP [cytosol] + Phosphate [cytosol] + H+ [cytosol] + Mg [cytosol]

111. magnesium (Mg+2) transport in/out via proton antiport (periplasm) (rxn08921_c0)
   2 H+ [cytosol] + Mg [extracellular space] => 2 H+ [extracellular space] + Mg [cytosol]